Methane metabolism in Bacillus anthracis str. Sterne
Subsystem of Path2Models BMID000000140250, a genome-scale metabolic model of Bacillus anthracis str. Sterne. It holds 24 reactions and 47 genes.
The model assigns no subsystems; reactions are grouped by the KEGG pathway of their KEGG reaction, so a group may be only a fragment of its pathway. Arrows are two-way because the pipeline did not curate directions.

1. D-fructose-1,6-bisphosphate D-glyceraldehyde-3-phosphate-lyase (glycerone-phosphate-forming) (MNXR2184_i), EC 4.1.2.13
   D-fructofuranose 1,6-bisphosphate(4-) <-> D-glyceraldehyde 3-phosphate + glycerone phosphate  (intracellular)
   Genes: BAS2337 or BAS5184

2. ATP:glycerone phosphotransferase (MNXR1537_i), EC 2.7.1.29
   H(+) + ADP + glycerone phosphate <-> ATP + glycerone  (intracellular)
   Genes: BAS0905 or BAS0907

3. ATP:D-fructose-6-phosphate 1-phosphotransferase (MNXR39694_i), EC 2.7.1.11
   H(+) + D-fructofuranose 1,6-bisphosphate(4-) + ADP <-> ATP + beta-D-fructofuranose 6-phosphate(2-)  (intracellular)
   Genes: BAS4493 or BAS4830 or BAS5182

4. D-Fructose-1,6-bisphosphate 1-phosphohydrolase (MNXR39683_i), EC 3.1.3.11
   H2O + D-fructofuranose 1,6-bisphosphate(4-) <-> beta-D-fructofuranose 6-phosphate(2-) + phosphate  (intracellular)
   Genes: BAS4830 or BAS5182 or BAS4493

5. 3-Phosphoserine:2-oxoglutarate aminotransferase (MNXR32268_i), EC 2.6.1.52
   2-oxoglutarate + O-phospho-L-serine <-> 3-phospho-hydroxypyruvate + L-glutamate  (intracellular)
   Genes: BAS3079

6. 3-Phospho-D-glycerate:NAD+ 2-oxidoreductase (MNXR4184_i), EC 1.1.1.95
   H(+) + NADH(2-) + 3-phospho-hydroxypyruvate <-> 3-phospho-D-glycerate + NAD(+)  (intracellular)
   Genes: BAS3078

7. 2-Phospho-D-glycerate 2,3-phosphomutase (MNXR4195_i), EC 5.4.2.1, 5.4.2.4
   3-phospho-D-glycerate <-> 2-phospho-D-glycerate  (intracellular)
   Genes: BAS1619 or BAS1897 or BAS1929 or BAS2313 or BAS3287 or BAS3591 or BAS4837 or BAS4986

8. 2-phospho-D-glycerate hydro-lyase (phosphoenolpyruvate-forming) (MNXR1898_i), EC 4.2.1.11
   H2O + phosphoenolpyruvate <-> 2-phospho-D-glycerate  (intracellular)
   Genes: BAS4985

9. (S)-malate:NAD+ oxidoreductase (MNXR3464_i), EC 1.1.1.299, 1.1.1.37, 1.1.1.38
   H(+) + NADH(2-) + oxaloacetate <-> NAD(+) + (S)-malate  (intracellular)
   Genes: BAS4486

10. Formate:NAD+ oxidoreductase (MNXR2200_i), EC 1.2.1.2
   formate + NAD(+) <-> NADH(2-) + CO(2)  (intracellular)
   Genes: BAS0557 or BAS3367

11. pyruvate:ferredoxin 2-oxidoreductase (CoA-acetylating) (MNXR56605_i), EC 1.2.7.-, 1.2.7.1
   H(+) + CO(2) + reduced ferredoxin + acetyl-CoA(4-) <-> CoA + oxidized ferredoxin + pyruvate  (intracellular)
   Genes: BAS0481 or BAS2585 or BAS2586 or BAS2587 or BAS2588 or BAS3880 or BAS3881 or BAS3882 or BAS3883 or BAS4068

12. ATP:pyruvate,water phosphotransferase (MNXR4414_i), EC 2.7.9.2
   H2O + pyruvate + ATP <-> 2 H(+) + AMP + phosphoenolpyruvate + phosphate  (intracellular)
   Genes: BAS2899 or BAS3136 or BAS4492

13. phosphate:oxaloacetate carboxy-lyase (adding phosphate;phosphoenolpyruvate-forming) (MNXR4381_i), EC 4.1.1.31
   H(+) + oxaloacetate + phosphate <-> CO(2) + H2O + phosphoenolpyruvate  (intracellular)
   Genes: BAS4661

14. formate:NADP+ oxidoreductase (MNXR6148_i), EC 1.2.1.2, 1.2.1.43
   formate + NADP(+) <-> CO(2) + NADPH  (intracellular)
   Genes: BAS0557 or BAS3367

15. S-(hydroxymethyl)glutathione dehydrogenase (MNXR2062_i), EC 1.-.-.-, 1.1.1.284
   H(+) + NADH(2-) + S-formylglutathionate(1-) <-> S-(hydroxymethyl)glutathione(1-) + NAD(+)  (intracellular)
   Genes: BAS2912

16. methanol:NAD+ oxidoreductase (MNXR640_i), EC 1.1.1.244
   H(+) + NADH(2-) + formaldehyde <-> methanol + NAD(+)  (intracellular)
   Genes: BAS0803 or BAS1076 or BAS2816 or BAS2940

17. Methanol:oxygen oxidereductase (MNXR10335_i), EC 1.1.3.13
   hydrogen peroxide + formaldehyde <-> methanol + dioxygen  (intracellular)
   Genes: BAS0803 or BAS1076 or BAS2816 or BAS2940

18. methanol:ferricytochrome-c oxidoreductase (MNXR14745_i), EC 1.1.2.7
   2 H(+) + 2 ferrocytochrome c + formaldehyde <-> methanol + 2 ferricytochrome c  (intracellular)
   Genes: BAS0803 or BAS1076 or BAS2816 or BAS2940

19. acetyl-CoA:phosphate acetyltransferase (MNXR4502_i), EC 2.3.1.8
   CoA + acetyl phosphate(2-) <-> acetyl-CoA(4-) + phosphate  (intracellular)
   Genes: BAS5238

20. Acetate:CoA ligase (AMP-forming) (MNXR453_i), EC 6.2.1.1
   diphosphate(3-) + AMP + acetyl-CoA(4-) <-> CoA + acetate + ATP  (intracellular)
   Genes: BAS2376 or BAS4543 or BAS4560

21. ATP:acetate phosphotransferase (MNXR390_i), EC 2.7.2.1, 2.7.2.15
   acetyl phosphate(2-) + ADP <-> acetate + ATP  (intracellular)
   Genes: BAS4535

22. 5,10-Methylenetetrahydrofolate:glycine hydroxymethyltransferase (MNXR2619_i), EC 2.1.2.1
   (6R)-5,10-methylenetetrahydrofolate + H2O + glycine <-> L-serine + (6S)-5,6,7,8-tetrahydrofolate  (intracellular)
   Genes: BAS5165 or BAS4131

23. 5,10-methylenetetrahydromethanopterin:glycine hydroxymethyltransferase (MNXR18595_i), EC 2.1.2.-, 2.1.2.1
   H2O + glycine + 5,10-methylenetetrahydromethanopterin(3-) <-> L-serine + 5,6,7,8-tetrahydromethanopterin(3-)  (intracellular)
   Genes: BAS5165

24. L-Serine:glyoxylate aminotransferase (MNXR5465_i), EC 2.6.1.45
   L-serine + glyoxylate <-> glycine + 3-hydroxypyruvate  (intracellular)
   Genes: BAS5165